# Metabolic pathways - Rhodoferax sp. BAB1 (part 1 of 5)
KEGG pathway rhob01100
Organism: Rhodoferax sp. BAB1 (Prokaryotes > Bacteria > Betaproteobacteria > Rhodoferax)
Derived from the reference map by orthology, which does not show that the pathway is active here.
Only part of this genome's gene assignments is listed here.
Class: Pathway map

## Fatty acid biosynthesis, elongation (module M00083, complete in this genome)
Step 1: Acetyl-[acyl-carrier protein] + Malonyl-[acyl-carrier protein] <=> Acetoacetyl-[acp]. Reaction R04355.
Step 2: Acetoacetyl-[acp] <=> (3R)-3-Hydroxybutanoyl-[acyl-carrier protein]. (3R)-3-Hydroxybutanoyl-[acyl-carrier protein] + NADP+ <=> Acetoacetyl-[acp] + NADPH + H+ (R04533, EC 1.1.1.100). Catalysed by 3-oxoacyl-[acyl-carrier protein] reductase: fabG (HTY51_03435).
Step 3: (3R)-3-Hydroxybutanoyl-[acyl-carrier protein] <=> But-2-enoyl-[acyl-carrier protein]. (3R)-3-Hydroxybutanoyl-[acyl-carrier protein] <=> But-2-enoyl-[acyl-carrier protein] + H2O (R04428, EC 4.2.1.59). Catalysed by 3-hydroxyacyl-[acyl-carrier-protein] dehydratase: fabZ (HTY51_05760).
Step 4: But-2-enoyl-[acyl-carrier protein] <=> Butyryl-[acp]. Butyryl-[acp] + NAD+ <=> But-2-enoyl-[acyl-carrier protein] + NADH + H+ (R04429, EC 1.3.1.9). Catalysed by enoyl-[acyl-carrier protein] reductase I: fabI (HTY51_07680). Alternatively: Butyryl-[acp] + NADP+ <=> But-2-enoyl-[acyl-carrier protein] + NADPH + H+ (R04430, EC 1.3.1.10). Catalysed by enoyl-[acyl-carrier protein] reductase I: fabI.
Step 5: Butyryl-[acp] + Malonyl-[acyl-carrier protein] <=> 3-Oxohexanoyl-[acp]. Reaction R04952.
Step 6: 3-Oxohexanoyl-[acp] <=> (3R)-3-Hydroxyhexanoyl-[acyl-carrier protein]. (3R)-3-Hydroxyhexanoyl-[acyl-carrier protein] + NADP+ <=> 3-Oxohexanoyl-[acp] + NADPH + H+ (R04953, EC 1.1.1.100). Catalysed by 3-oxoacyl-[acyl-carrier protein] reductase: fabG.
Step 7: (3R)-3-Hydroxyhexanoyl-[acyl-carrier protein] <=> trans-Hex-2-enoyl-[acp]. (3R)-3-Hydroxyhexanoyl-[acyl-carrier protein] <=> trans-Hex-2-enoyl-[acp] + H2O (R04954, EC 4.2.1.59). Catalysed by 3-hydroxyacyl-[acyl-carrier-protein] dehydratase: fabZ.
Step 8: trans-Hex-2-enoyl-[acp] <=> Hexanoyl-[acp]. Hexanoyl-[acp] + NAD+ <=> trans-Hex-2-enoyl-[acp] + NADH + H+ (R04955, EC 1.3.1.9). Catalysed by enoyl-[acyl-carrier protein] reductase I: fabI. Alternatively: Hexanoyl-[acp] + NADP+ <=> trans-Hex-2-enoyl-[acp] + NADPH + H+ (R04956, EC 1.3.1.10). Catalysed by enoyl-[acyl-carrier protein] reductase I: fabI.
Step 9: Hexanoyl-[acp] + Malonyl-[acyl-carrier protein] <=> 3-Oxooctanoyl-[acp]. Reaction R04957.
Step 10: 3-Oxooctanoyl-[acp] <=> (3R)-3-Hydroxyoctanoyl-[acyl-carrier protein]. (3R)-3-Hydroxyoctanoyl-[acyl-carrier protein] + NADP+ <=> 3-Oxooctanoyl-[acp] + NADPH + H+ (R04536, EC 1.1.1.100). Catalysed by 3-oxoacyl-[acyl-carrier protein] reductase: fabG.
Step 11: (3R)-3-Hydroxyoctanoyl-[acyl-carrier protein] <=> trans-Oct-2-enoyl-[acp]. (3R)-3-Hydroxyoctanoyl-[acyl-carrier protein] <=> trans-Oct-2-enoyl-[acp] + H2O (R04537, EC 4.2.1.59). Catalysed by 3-hydroxyacyl-[acyl-carrier-protein] dehydratase: fabZ.
Step 12: trans-Oct-2-enoyl-[acp] <=> Octanoyl-[acp]. Octanoyl-[acp] + NAD+ <=> trans-Oct-2-enoyl-[acp] + NADH + H+ (R04958, EC 1.3.1.9). Catalysed by enoyl-[acyl-carrier protein] reductase I: fabI. Alternatively: Octanoyl-[acp] + NADP+ <=> trans-Oct-2-enoyl-[acp] + NADPH + H+ (R04959, EC 1.3.1.10). Catalysed by enoyl-[acyl-carrier protein] reductase I: fabI.
Step 13: Octanoyl-[acp] + Malonyl-[acyl-carrier protein] <=> 3-Oxodecanoyl-[acp]. Reaction R04960.
Step 14: 3-Oxodecanoyl-[acp] <=> (3R)-3-Hydroxydecanoyl-[acyl-carrier protein]. (3R)-3-Hydroxydecanoyl-[acyl-carrier protein] + NADP+ <=> 3-Oxodecanoyl-[acp] + NADPH (R04534, EC 1.1.1.100). Catalysed by 3-oxoacyl-[acyl-carrier protein] reductase: fabG.
Step 15: (3R)-3-Hydroxydecanoyl-[acyl-carrier protein] <=> trans-Dec-2-enoyl-[acp]. (3R)-3-Hydroxydecanoyl-[acyl-carrier protein] <=> trans-Dec-2-enoyl-[acp] + H2O (R04535, EC 4.2.1.59). Catalysed by 3-hydroxyacyl-[acyl-carrier-protein] dehydratase: fabZ.
Step 16: trans-Dec-2-enoyl-[acp] <=> Decanoyl-[acp]. Decanoyl-[acp] + NAD+ <=> trans-Dec-2-enoyl-[acp] + NADH + H+ (R04961, EC 1.3.1.9). Catalysed by enoyl-[acyl-carrier protein] reductase I: fabI. Alternatively: Decanoyl-[acp] + NADP+ <=> trans-Dec-2-enoyl-[acp] + NADPH + H+ (R04962, EC 1.3.1.10). Catalysed by enoyl-[acyl-carrier protein] reductase I: fabI.
Step 17: Decanoyl-[acp] + Malonyl-[acyl-carrier protein] <=> 3-Oxododecanoyl-[acp]. Reaction R04963.
Step 18: 3-Oxododecanoyl-[acp] <=> (3R)-3-Hydroxydodecanoyl-[acyl-carrier protein]. (3R)-3-Hydroxydodecanoyl-[acyl-carrier protein] + NADP+ <=> 3-Oxododecanoyl-[acp] + NADPH + H+ (R04964, EC 1.1.1.100). Catalysed by 3-oxoacyl-[acyl-carrier protein] reductase: fabG.
Step 19: (3R)-3-Hydroxydodecanoyl-[acyl-carrier protein] <=> trans-Dodec-2-enoyl-[acp]. (3R)-3-Hydroxydodecanoyl-[acyl-carrier protein] <=> trans-Dodec-2-enoyl-[acp] + H2O (R04965, EC 4.2.1.59). Catalysed by 3-hydroxyacyl-[acyl-carrier-protein] dehydratase: fabZ.
Step 20: trans-Dodec-2-enoyl-[acp] <=> Dodecanoyl-[acyl-carrier protein]. Dodecanoyl-[acyl-carrier protein] + NAD+ <=> trans-Dodec-2-enoyl-[acp] + NADH + H+ (R04724, EC 1.3.1.9). Catalysed by enoyl-[acyl-carrier protein] reductase I: fabI. Alternatively: Dodecanoyl-[acyl-carrier protein] + NADP+ <=> trans-Dodec-2-enoyl-[acp] + NADPH + H+ (R04725, EC 1.3.1.10). Catalysed by enoyl-[acyl-carrier protein] reductase I: fabI.
Step 21: Dodecanoyl-[acyl-carrier protein] + Malonyl-[acyl-carrier protein] <=> 3-Oxotetradecanoyl-[acp]. Reaction R04726.
Step 22: 3-Oxotetradecanoyl-[acp] <=> (3R)-3-Hydroxytetradecanoyl-[acyl-carrier protein]. (3R)-3-Hydroxytetradecanoyl-[acyl-carrier protein] + NADP+ <=> 3-Oxotetradecanoyl-[acp] + NADPH + H+ (R04566, EC 1.1.1.100). Catalysed by 3-oxoacyl-[acyl-carrier protein] reductase: fabG.
Step 23: (3R)-3-Hydroxytetradecanoyl-[acyl-carrier protein] <=> trans-Tetradec-2-enoyl-[acp]. (3R)-3-Hydroxytetradecanoyl-[acyl-carrier protein] <=> trans-Tetradec-2-enoyl-[acp] + H2O (R04568, EC 4.2.1.59). Catalysed by 3-hydroxyacyl-[acyl-carrier-protein] dehydratase: fabZ.
Step 24: trans-Tetradec-2-enoyl-[acp] <=> Tetradecanoyl-[acp]. Tetradecanoyl-[acp] + NAD+ <=> trans-Tetradec-2-enoyl-[acp] + NADH + H+ (R04966, EC 1.3.1.9). Catalysed by enoyl-[acyl-carrier protein] reductase I: fabI. Alternatively: Tetradecanoyl-[acp] + NADP+ <=> trans-Tetradec-2-enoyl-[acp] + NADPH + H+ (R04967, EC 1.3.1.10). Catalysed by enoyl-[acyl-carrier protein] reductase I: fabI.
Step 25: Tetradecanoyl-[acp] + Malonyl-[acyl-carrier protein] <=> 3-Oxohexadecanoyl-[acp]. Reaction R04968.
Step 26: 3-Oxohexadecanoyl-[acp] <=> (3R)-3-Hydroxypalmitoyl-[acyl-carrier protein]. (3R)-3-Hydroxypalmitoyl-[acyl-carrier protein] + NADP+ <=> 3-Oxohexadecanoyl-[acp] + NADPH + H+ (R04543, EC 1.1.1.100). Catalysed by 3-oxoacyl-[acyl-carrier protein] reductase: fabG.
Step 27: (3R)-3-Hydroxypalmitoyl-[acyl-carrier protein] <=> trans-Hexadec-2-enoyl-[acp]. (3R)-3-Hydroxypalmitoyl-[acyl-carrier protein] <=> trans-Hexadec-2-enoyl-[acp] + H2O (R04544, EC 4.2.1.59). Catalysed by 3-hydroxyacyl-[acyl-carrier-protein] dehydratase: fabZ.
Step 28: trans-Hexadec-2-enoyl-[acp] <=> Hexadecanoyl-[acp]. Hexadecanoyl-[acp] + NAD+ <=> trans-Hexadec-2-enoyl-[acp] + NADH + H+ (R04969, EC 1.3.1.9). Catalysed by enoyl-[acyl-carrier protein] reductase I: fabI. Alternatively: Hexadecanoyl-[acp] + NADP+ <=> trans-Hexadec-2-enoyl-[acp] + NADPH + H+ (R04970, EC 1.3.1.10). Catalysed by enoyl-[acyl-carrier protein] reductase I: fabI.

## beta-Oxidation (module M00087, complete in this genome)
Step 1: Palmitoyl-CoA <=> trans-Hexadec-2-enoyl-CoA. Palmitoyl-CoA + FAD <=> trans-Hexadec-2-enoyl-CoA + FADH2 (R01279, EC 1.3.8.7). Catalysed by acyl-CoA dehydrogenase: HTY51_09520.
Step 2: trans-Hexadec-2-enoyl-CoA <=> (S)-3-Hydroxyhexadecanoyl-CoA. (S)-3-Hydroxyhexadecanoyl-CoA <=> trans-Hexadec-2-enoyl-CoA + H2O (R04738, EC 4.2.1.17). Catalysed by enoyl-CoA hydratase: HTY51_13800.
Step 3: (S)-3-Hydroxyhexadecanoyl-CoA <=> 3-Oxopalmitoyl-CoA. (S)-3-Hydroxyhexadecanoyl-CoA + NAD+ <=> 3-Oxopalmitoyl-CoA + NADH + H+ (R04737, EC 1.1.1.35). Catalysed by 3-hydroxyacyl-CoA dehydrogenase: HTY51_07405, HTY51_14270.
Step 4: 3-Oxopalmitoyl-CoA <=> Tetradecanoyl-CoA + Acetyl-CoA. Tetradecanoyl-CoA + Acetyl-CoA <=> CoA + 3-Oxopalmitoyl-CoA (R03991, EC 2.3.1.16). Catalysed by acetyl-CoA acyltransferase: HTY51_14265.
Step 5: Tetradecanoyl-CoA <=> trans-Tetradec-2-enoyl-CoA. Tetradecanoyl-CoA + FAD <=> trans-Tetradec-2-enoyl-CoA + FADH2 (R03990, EC 1.3.8.7). Catalysed by acyl-CoA dehydrogenase: HTY51_09520.
Step 6: trans-Tetradec-2-enoyl-CoA <=> (S)-3-Hydroxytetradecanoyl-CoA. (S)-3-Hydroxytetradecanoyl-CoA <=> trans-Tetradec-2-enoyl-CoA + H2O (R04740, EC 4.2.1.17). Catalysed by enoyl-CoA hydratase: HTY51_13800.
Step 7: (S)-3-Hydroxytetradecanoyl-CoA <=> 3-Oxotetradecanoyl-CoA. (S)-3-Hydroxytetradecanoyl-CoA + NAD+ <=> 3-Oxotetradecanoyl-CoA + NADH (R04739, EC 1.1.1.35). Catalysed by 3-hydroxyacyl-CoA dehydrogenase: HTY51_07405, HTY51_14270.
Step 8: 3-Oxotetradecanoyl-CoA <=> Lauroyl-CoA + Acetyl-CoA. Lauroyl-CoA + Acetyl-CoA <=> CoA + 3-Oxotetradecanoyl-CoA (R03858, EC 2.3.1.16). Catalysed by acetyl-CoA acyltransferase: HTY51_14265.
Step 9: Lauroyl-CoA <=> 2-trans-Dodecenoyl-CoA. Lauroyl-CoA + FAD <=> 2-trans-Dodecenoyl-CoA + FADH2 (R03857, EC 1.3.8.7). Catalysed by acyl-CoA dehydrogenase: HTY51_09520.
Step 10: 2-trans-Dodecenoyl-CoA <=> (S)-3-Hydroxydodecanoyl-CoA. (S)-3-Hydroxydodecanoyl-CoA <=> 2-trans-Dodecenoyl-CoA + H2O (R04170, EC 4.2.1.17). Catalysed by enoyl-CoA hydratase: HTY51_13800.
Step 11: (S)-3-Hydroxydodecanoyl-CoA <=> 3-Oxododecanoyl-CoA. (S)-3-Hydroxydodecanoyl-CoA + NAD+ <=> 3-Oxododecanoyl-CoA + NADH + H+ (R04741, EC 1.1.1.35). Catalysed by 3-hydroxyacyl-CoA dehydrogenase: HTY51_07405, HTY51_14270.
Step 12: 3-Oxododecanoyl-CoA <=> Decanoyl-CoA + Acetyl-CoA. Decanoyl-CoA + Acetyl-CoA <=> CoA + 3-Oxododecanoyl-CoA (R04742, EC 2.3.1.16). Catalysed by acetyl-CoA acyltransferase: HTY51_14265.
Step 13: Decanoyl-CoA <=> trans-Dec-2-enoyl-CoA. Decanoyl-CoA + FAD <=> trans-Dec-2-enoyl-CoA + FADH2 (R04754, EC 1.3.8.7). Catalysed by acyl-CoA dehydrogenase: HTY51_09520.
Step 14: trans-Dec-2-enoyl-CoA <=> (S)-Hydroxydecanoyl-CoA. (S)-Hydroxydecanoyl-CoA <=> trans-Dec-2-enoyl-CoA + H2O (R04744, EC 4.2.1.17). Catalysed by enoyl-CoA hydratase: HTY51_13800.
Step 15: (S)-Hydroxydecanoyl-CoA <=> 3-Oxodecanoyl-CoA. (S)-Hydroxydecanoyl-CoA + NAD+ <=> 3-Oxodecanoyl-CoA + NADH + H+ (R04743, EC 1.1.1.35). Catalysed by 3-hydroxyacyl-CoA dehydrogenase: HTY51_07405, HTY51_14270.
Step 16: 3-Oxodecanoyl-CoA <=> Octanoyl-CoA + Acetyl-CoA. Octanoyl-CoA + Acetyl-CoA <=> CoA + 3-Oxodecanoyl-CoA (R03778, EC 2.3.1.16). Catalysed by acetyl-CoA acyltransferase: HTY51_14265.
Step 17: Octanoyl-CoA <=> trans-Oct-2-enoyl-CoA. Octanoyl-CoA + FAD <=> trans-Oct-2-enoyl-CoA + FADH2 (R03777, EC 1.3.8.7). Catalysed by acyl-CoA dehydrogenase: HTY51_09520.
Step 18: trans-Oct-2-enoyl-CoA <=> (S)-3-Hydroxyoctanoyl-CoA. (S)-3-Hydroxyoctanoyl-CoA <=> trans-Oct-2-enoyl-CoA + H2O (R04746, EC 4.2.1.17). Catalysed by enoyl-CoA hydratase: HTY51_13800.
Step 19: (S)-3-Hydroxyoctanoyl-CoA <=> 3-Oxooctanoyl-CoA. (S)-3-Hydroxyoctanoyl-CoA + NAD+ <=> 3-Oxooctanoyl-CoA + NADH + H+ (R04745, EC 1.1.1.35). Catalysed by 3-hydroxyacyl-CoA dehydrogenase: HTY51_07405, HTY51_14270.
Step 20: 3-Oxooctanoyl-CoA <=> Hexanoyl-CoA + Acetyl-CoA. Hexanoyl-CoA + Acetyl-CoA <=> CoA + 3-Oxooctanoyl-CoA (R04747, EC 2.3.1.16). Catalysed by acetyl-CoA acyltransferase: HTY51_14265.
Step 21: Hexanoyl-CoA <=> trans-Hex-2-enoyl-CoA. Hexanoyl-CoA + FAD <=> trans-Hex-2-enoyl-CoA + FADH2 (R04751, EC 1.3.8.7). Catalysed by acyl-CoA dehydrogenase: HTY51_09520.
Step 22: trans-Hex-2-enoyl-CoA <=> (S)-Hydroxyhexanoyl-CoA. (S)-Hydroxyhexanoyl-CoA <=> trans-Hex-2-enoyl-CoA + H2O (R04749, EC 4.2.1.17). Catalysed by enoyl-CoA hydratase: HTY51_13800.
Step 23: (S)-Hydroxyhexanoyl-CoA <=> 3-Oxohexanoyl-CoA. (S)-Hydroxyhexanoyl-CoA + NAD+ <=> 3-Oxohexanoyl-CoA + NADH + H+ (R04748, EC 1.1.1.35). Catalysed by 3-hydroxyacyl-CoA dehydrogenase: HTY51_07405, HTY51_14270.
Step 24: 3-Oxohexanoyl-CoA <=> Butanoyl-CoA + Acetyl-CoA. Acetyl-CoA + Butanoyl-CoA <=> CoA + 3-Oxohexanoyl-CoA (R01177, EC 2.3.1.16, 2.3.1.9). Catalysed by acetyl-CoA C-acetyltransferase: HTY51_00210, HTY51_06895, HTY51_07410; acetyl-CoA acyltransferase: HTY51_14265.
Step 25: Butanoyl-CoA <=> Crotonoyl-CoA. Butanoyl-CoA + FAD <=> FADH2 + Crotonoyl-CoA (R01175, EC 1.3.8.7). Catalysed by acyl-CoA dehydrogenase: HTY51_09520.
Step 26: Crotonoyl-CoA <=> (S)-3-Hydroxybutanoyl-CoA. (S)-3-Hydroxybutanoyl-CoA <=> Crotonoyl-CoA + H2O (R03026, EC 4.2.1.17). Catalysed by enoyl-CoA hydratase: HTY51_13800.
Step 27: (S)-3-Hydroxybutanoyl-CoA <=> Acetoacetyl-CoA. (S)-3-Hydroxybutanoyl-CoA + NAD+ <=> Acetoacetyl-CoA + NADH + H+ (R01975, EC 1.1.1.35). Catalysed by 3-hydroxyacyl-CoA dehydrogenase: HTY51_07405, HTY51_14270.
Step 28: Acetoacetyl-CoA <=> Acetyl-CoA. 2 Acetyl-CoA <=> CoA + Acetoacetyl-CoA (R00238, EC 2.3.1.16, 2.3.1.9). Catalysed by acetyl-CoA C-acetyltransferase: HTY51_00210, HTY51_06895, HTY51_07410; acetyl-CoA acyltransferase: HTY51_14265.

## Valine/isoleucine biosynthesis, pyruvate => valine / 2-oxobutanoate => isoleucine (module M00019, complete in this genome)
Step 1: Pyruvate <=> (S)-2-Acetolactate. (S)-2-Acetolactate + CO2 <=> 2 Pyruvate (R00226, EC 2.2.1.6). Catalysed by acetolactate synthase I/III small subunit: ilvN (HTY51_06235).
Step 2: (S)-2-Acetolactate <=> 3-Hydroxy-3-methyl-2-oxobutanoic acid (R05071, EC 1.1.1.86). Catalysed by ketol-acid reductoisomerase: ilvC (HTY51_06240).
Step 3: 3-Hydroxy-3-methyl-2-oxobutanoic acid => (R)-2,3-Dihydroxy-3-methylbutanoate. (R)-2,3-Dihydroxy-3-methylbutanoate + NADP+ <=> 3-Hydroxy-3-methyl-2-oxobutanoic acid + NADPH + H+ (R04440, EC 1.1.1.86). Catalysed by ketol-acid reductoisomerase: ilvC.
  Alternative to steps 2-3: (S)-2-Acetolactate => (R)-2,3-Dihydroxy-3-methylbutanoate. (R)-2,3-Dihydroxy-3-methylbutanoate + NADP+ <=> (S)-2-Acetolactate + NADPH + H+ (R04439, EC 1.1.1.86). Catalysed by ketol-acid reductoisomerase: ilvC.
Step 4: (R)-2,3-Dihydroxy-3-methylbutanoate <=> 3-Methyl-2-oxobutanoic acid. (R)-2,3-Dihydroxy-3-methylbutanoate <=> 3-Methyl-2-oxobutanoic acid + H2O (R04441, EC 4.2.1.9). Catalysed by dihydroxy-acid dehydratase: ilvD (HTY51_06315).
Step 5: 3-Methyl-2-oxobutanoic acid <=> L-Valine. Reaction R01214.
Step 6: New starting compound: 2-Oxobutanoate <=> (S)-2-Aceto-2-hydroxybutanoate. Pyruvate + 2-Oxobutanoate <=> (S)-2-Aceto-2-hydroxybutanoate + CO2 (R08648, EC 2.2.1.6). Catalysed by acetolactate synthase I/III small subunit: ilvN.
Step 7: (S)-2-Aceto-2-hydroxybutanoate <=> (R)-3-Hydroxy-3-methyl-2-oxopentanoate (R05069, EC 1.1.1.86). Catalysed by ketol-acid reductoisomerase: ilvC.
Step 8: (R)-3-Hydroxy-3-methyl-2-oxopentanoate => (R)-2,3-Dihydroxy-3-methylpentanoate. (R)-2,3-Dihydroxy-3-methylpentanoate + NADP+ <=> (R)-3-Hydroxy-3-methyl-2-oxopentanoate + NADPH + H+ (R05068, EC 1.1.1.86). Catalysed by ketol-acid reductoisomerase: ilvC.
Step 9: (R)-2,3-Dihydroxy-3-methylpentanoate <=> (S)-3-Methyl-2-oxopentanoic acid. (R)-2,3-Dihydroxy-3-methylpentanoate <=> (S)-3-Methyl-2-oxopentanoic acid + H2O (R05070, EC 4.2.1.9). Catalysed by dihydroxy-acid dehydratase: ilvD.
Step 10: (S)-3-Methyl-2-oxopentanoic acid <=> L-Isoleucine. Reaction R02199.

## Lysine biosynthesis, succinyl-DAP pathway, aspartate => lysine (module M00016, complete in this genome)
Step 1: L-Aspartate <=> 4-Phospho-L-aspartate. Reaction R00480.
Step 2: 4-Phospho-L-aspartate <=> L-Aspartate 4-semialdehyde. L-Aspartate 4-semialdehyde + Orthophosphate + NADP+ <=> 4-Phospho-L-aspartate + NADPH + H+ (R02291, EC 1.2.1.11). Catalysed by aspartate-semialdehyde dehydrogenase: asd (HTY51_03590).
Step 3: L-Aspartate 4-semialdehyde <=> (2S,4S)-4-Hydroxy-2,3,4,5-tetrahydrodipicolinate. L-Aspartate 4-semialdehyde + Pyruvate <=> (2S,4S)-4-Hydroxy-2,3,4,5-tetrahydrodipicolinate + H2O (R10147, EC 4.3.3.7). Catalysed by 4-hydroxy-tetrahydrodipicolinate synthase: HTY51_10335.
Step 4: (2S,4S)-4-Hydroxy-2,3,4,5-tetrahydrodipicolinate <=> 2,3,4,5-Tetrahydrodipicolinate. 2,3,4,5-Tetrahydrodipicolinate + NAD+ + H2O <=> (2S,4S)-4-Hydroxy-2,3,4,5-tetrahydrodipicolinate + NADH + H+ (R04198, EC 1.17.1.8). Catalysed by 4-hydroxy-tetrahydrodipicolinate reductase: dapB (HTY51_17580). Alternatively: 2,3,4,5-Tetrahydrodipicolinate + NADP+ + H2O <=> (2S,4S)-4-Hydroxy-2,3,4,5-tetrahydrodipicolinate + NADPH + H+ (R04199, EC 1.17.1.8). Catalysed by 4-hydroxy-tetrahydrodipicolinate reductase: dapB.
Step 5: 2,3,4,5-Tetrahydrodipicolinate <=> N-Succinyl-2-L-amino-6-oxoheptanedioate. Succinyl-CoA + 2,3,4,5-Tetrahydrodipicolinate + H2O <=> CoA + N-Succinyl-2-L-amino-6-oxoheptanedioate (R04365, EC 2.3.1.117). Catalysed by 2,3,4,5-tetrahydropyridine-2,6-dicarboxylate N-succinyltransferase: dapD (HTY51_08230).
Step 6: N-Succinyl-2-L-amino-6-oxoheptanedioate <=> N-Succinyl-LL-2,6-diaminoheptanedioate. N-Succinyl-LL-2,6-diaminoheptanedioate + 2-Oxoglutarate <=> N-Succinyl-2-L-amino-6-oxoheptanedioate + L-Glutamate (R04475, EC 2.6.1.17). Catalysed by acetylornithine/N-succinyldiaminopimelate aminotransferase: HTY51_10285.
Step 7: N-Succinyl-LL-2,6-diaminoheptanedioate <=> LL-2,6-Diaminoheptanedioate. N-Succinyl-LL-2,6-diaminoheptanedioate + H2O <=> Succinate + LL-2,6-Diaminoheptanedioate (R02734, EC 3.5.1.18). Catalysed by succinyl-diaminopimelate desuccinylase: dapE (HTY51_08240).
Step 8: LL-2,6-Diaminoheptanedioate <=> meso-2,6-Diaminoheptanedioate (R02735, EC 5.1.1.7). Catalysed by diaminopimelate epimerase: dapF (HTY51_14130).
Step 9: meso-2,6-Diaminoheptanedioate <=> L-Lysine. meso-2,6-Diaminoheptanedioate <=> L-Lysine + CO2 (R00451, EC 4.1.1.20). Catalysed by diaminopimelate decarboxylase: lysA (HTY51_13660).

## De novo purine biosynthesis, PRPP + glutamine => IMP (module M00048, complete in this genome)
Step 1: 5-Phospho-alpha-D-ribose 1-diphosphate + L-Glutamine <=> 5-Phosphoribosylamine. 5-Phosphoribosylamine + Diphosphate + L-Glutamate <=> L-Glutamine + 5-Phospho-alpha-D-ribose 1-diphosphate + H2O (R01072, EC 2.4.2.14). Catalysed by amidophosphoribosyltransferase: purF (HTY51_12030).
Step 2: 5-Phosphoribosylamine <=> 5'-Phosphoribosylglycinamide. ATP + 5-Phosphoribosylamine + Glycine <=> ADP + Orthophosphate + 5'-Phosphoribosylglycinamide (R04144, EC 6.3.4.13). Catalysed by phosphoribosylamine---glycine ligase: purD (HTY51_08390).
Step 3: 5'-Phosphoribosylglycinamide <=> 5'-Phosphoribosyl-N-formylglycinamide. Reaction R04325 or R06974.
Step 4: 5'-Phosphoribosyl-N-formylglycinamide <=> 2-(Formamido)-N1-(5'-phosphoribosyl)acetamidine. ATP + 5'-Phosphoribosyl-N-formylglycinamide + L-Glutamine + H2O <=> ADP + Orthophosphate + 2-(Formamido)-N1-(5'-phosphoribosyl)acetamidine + L-Glutamate (R04463, EC 6.3.5.3). Catalysed by phosphoribosylformylglycinamidine synthase: purL (HTY51_08160).
Step 5: 2-(Formamido)-N1-(5'-phosphoribosyl)acetamidine <=> Aminoimidazole ribotide. Reaction R04208.
Step 6: Aminoimidazole ribotide <=> 5-Carboxyamino-1-(5-phospho-D-ribosyl)imidazole. Reaction R07404.
Step 7: 5-Carboxyamino-1-(5-phospho-D-ribosyl)imidazole <=> 1-(5-Phospho-D-ribosyl)-5-amino-4-imidazolecarboxylate (R07405, EC 5.4.99.18). Catalysed by 5-(carboxyamino)imidazole ribonucleotide mutase: purE (HTY51_17205).
Step 8: 1-(5-Phospho-D-ribosyl)-5-amino-4-imidazolecarboxylate <=> 1-(5'-Phosphoribosyl)-5-amino-4-(N-succinocarboxamide)-imidazole. ATP + 1-(5-Phospho-D-ribosyl)-5-amino-4-imidazolecarboxylate + L-Aspartate <=> ADP + Orthophosphate + 1-(5'-Phosphoribosyl)-5-amino-4-(N-succinocarboxamide)-imidazole (R04591, EC 6.3.2.6). Catalysed by phosphoribosylaminoimidazole-succinocarboxamide synthase: HTY51_17195.
Step 9: 1-(5'-Phosphoribosyl)-5-amino-4-(N-succinocarboxamide)-imidazole <=> 1-(5'-Phosphoribosyl)-5-amino-4-imidazolecarboxamide. 1-(5'-Phosphoribosyl)-5-amino-4-(N-succinocarboxamide)-imidazole <=> Fumarate + 1-(5'-Phosphoribosyl)-5-amino-4-imidazolecarboxamide (R04559, EC 4.3.2.2). Catalysed by adenylosuccinate lyase: purB (HTY51_17050).
Step 10: 1-(5'-Phosphoribosyl)-5-amino-4-imidazolecarboxamide <=> 1-(5'-Phosphoribosyl)-5-formamido-4-imidazolecarboxamide. 10-Formyltetrahydrofolate + 1-(5'-Phosphoribosyl)-5-amino-4-imidazolecarboxamide <=> Tetrahydrofolate + 1-(5'-Phosphoribosyl)-5-formamido-4-imidazolecarboxamide (R04560, EC 2.1.2.3). Catalysed by phosphoribosylaminoimidazolecarboxamide formyltransferase / IMP cyclohydrolase: purH (HTY51_00490).
Step 11: 1-(5'-Phosphoribosyl)-5-formamido-4-imidazolecarboxamide <=> IMP. IMP + H2O <=> 1-(5'-Phosphoribosyl)-5-formamido-4-imidazolecarboxamide (R01127, EC 3.5.4.10). Catalysed by phosphoribosylaminoimidazolecarboxamide formyltransferase / IMP cyclohydrolase: purH.

## Citrate cycle, first carbon oxidation, oxaloacetate => 2-oxoglutarate (module M00010, complete in this genome)
Step 1: Oxaloacetate + Acetyl-CoA <=> Citrate. Citrate + CoA <=> Acetyl-CoA + H2O + Oxaloacetate (R00351, EC 2.3.3.1). Catalysed by citrate synthase: gltA (HTY51_03615).
Step 2: Citrate <=> Isocitrate. Citrate <=> cis-Aconitate + H2O (R01325, EC 4.2.1.3). Catalysed by aconitate hydratase 2 / 2-methylisocitrate dehydratase: acnB (HTY51_03660). Then: Isocitrate <=> cis-Aconitate + H2O (R01900, EC 4.2.1.3). Catalysed by aconitate hydratase 2 / 2-methylisocitrate dehydratase: acnB. Alternatively: Citrate <=> Isocitrate (R01324, EC 4.2.1.3). Catalysed by aconitate hydratase 2 / 2-methylisocitrate dehydratase: acnB.
Step 3: Isocitrate <=> 2-Oxoglutarate. Isocitrate + NADP+ <=> Oxalosuccinate + NADPH + H+ (R01899, EC 1.1.1.42). Catalysed by isocitrate dehydrogenase: HTY51_09420. Then: Oxalosuccinate <=> 2-Oxoglutarate + CO2 (R00268, EC 1.1.1.42). Catalysed by isocitrate dehydrogenase: HTY51_09420. Alternatively: Isocitrate + NADP+ <=> 2-Oxoglutarate + CO2 + NADPH + H+ (R00267, EC 1.1.1.42). Catalysed by isocitrate dehydrogenase: HTY51_09420.

## UDP-MurNAc biosynthesis, Fru-6P => UDP-MurNAc (module M00995, complete in this genome)
Step 1: D-Fructose 6-phosphate <=> D-Glucosamine 6-phosphate. L-Glutamine + D-Fructose 6-phosphate <=> L-Glutamate + D-Glucosamine 6-phosphate (R00768, EC 2.6.1.16). Catalysed by glutamine---fructose-6-phosphate transaminase (isomerizing): glmS (HTY51_00815).
Step 2: D-Glucosamine 6-phosphate <=> alpha-D-Glucosamine 1-phosphate. alpha-D-Glucosamine 1-phosphate <=> D-Glucosamine 6-phosphate (R02060, EC 5.4.2.10). Catalysed by phosphoglucosamine mutase: glmM (HTY51_05825).
Step 3: alpha-D-Glucosamine 1-phosphate <=> N-Acetyl-alpha-D-glucosamine 1-phosphate. Acetyl-CoA + alpha-D-Glucosamine 1-phosphate <=> CoA + N-Acetyl-alpha-D-glucosamine 1-phosphate (R05332, EC 2.3.1.157). Catalysed by bifunctional UDP-N-acetylglucosamine pyrophosphorylase / glucosamine-1-phosphate N-acetyltransferase: glmU (HTY51_00800).
Step 4: N-Acetyl-alpha-D-glucosamine 1-phosphate <=> UDP-N-acetyl-alpha-D-glucosamine. UTP + N-Acetyl-alpha-D-glucosamine 1-phosphate <=> Diphosphate + UDP-N-acetyl-alpha-D-glucosamine (R00416, EC 2.7.7.23). Catalysed by bifunctional UDP-N-acetylglucosamine pyrophosphorylase / glucosamine-1-phosphate N-acetyltransferase: glmU.
Step 5: UDP-N-acetyl-alpha-D-glucosamine <=> UDP-N-acetyl-3-(1-carboxyvinyl)-D-glucosamine. Phosphoenolpyruvate + UDP-N-acetyl-alpha-D-glucosamine <=> UDP-N-acetyl-3-(1-carboxyvinyl)-D-glucosamine + Orthophosphate (R00660, EC 2.5.1.7). Catalysed by UDP-N-acetylglucosamine 1-carboxyvinyltransferase: murA (HTY51_13520).
Step 6: UDP-N-acetyl-3-(1-carboxyvinyl)-D-glucosamine <=> UDP-N-acetylmuramate. UDP-N-acetylmuramate + NAD+ <=> UDP-N-acetyl-3-(1-carboxyvinyl)-D-glucosamine + NADH + H+ (R03191, EC 1.3.1.98). Catalysed by UDP-N-acetylmuramate dehydrogenase: murB (HTY51_11900). Alternatively: UDP-N-acetylmuramate + NADP+ <=> UDP-N-acetyl-3-(1-carboxyvinyl)-D-glucosamine + NADPH + H+ (R03192, EC 1.3.1.98). Catalysed by UDP-N-acetylmuramate dehydrogenase: murB.

## Riboflavin biosynthesis, plants and bacteria, GTP => riboflavin/FMN/FAD (module M00125, complete in this genome)
Step 1: GTP <=> 2,5-Diamino-6-(5-phospho-D-ribosylamino)pyrimidin-4(3H)-one. GTP + 4 H2O <=> Formate + 2,5-Diamino-6-(5-phospho-D-ribosylamino)pyrimidin-4(3H)-one + 2 Orthophosphate (R00425, EC 3.5.4.25). Catalysed by 3,4-dihydroxy 2-butanone 4-phosphate synthase / GTP cyclohydrolase II: ribB (HTY51_09855).
Step 2: 2,5-Diamino-6-(5-phospho-D-ribosylamino)pyrimidin-4(3H)-one <=> 5-Amino-6-(5'-phosphoribosylamino)uracil. 2,5-Diamino-6-(5-phospho-D-ribosylamino)pyrimidin-4(3H)-one + H2O <=> 5-Amino-6-(5'-phosphoribosylamino)uracil + Ammonia (R03459, EC 3.5.4.26). Catalysed by diaminohydroxyphosphoribosylaminopyrimidine deaminase / 5-amino-6-(5-phosphoribosylamino)uracil reductase: ribD (HTY51_09840).
Step 3: 5-Amino-6-(5'-phosphoribosylamino)uracil <=> 5-Amino-6-(5'-phospho-D-ribitylamino)uracil. 5-Amino-6-(5'-phospho-D-ribitylamino)uracil + NADP+ <=> 5-Amino-6-(5'-phosphoribosylamino)uracil + NADPH + H+ (R03458, EC 1.1.1.193). Catalysed by diaminohydroxyphosphoribosylaminopyrimidine deaminase / 5-amino-6-(5-phosphoribosylamino)uracil reductase: ribD.
Step 4: 5-Amino-6-(5'-phospho-D-ribitylamino)uracil <=> 5-Amino-6-(1-D-ribitylamino)uracil. Reaction R07280.
Step 5: New starting compound: D-Ribulose 5-phosphate <=> L-3,4-Dihydroxybutan-2-one 4-phosphate. D-Ribulose 5-phosphate <=> L-3,4-Dihydroxybutan-2-one 4-phosphate + Formate (R07281, EC 4.1.99.12). Catalysed by 3,4-dihydroxy 2-butanone 4-phosphate synthase / GTP cyclohydrolase II: ribB.
Step 6: 5-Amino-6-(1-D-ribitylamino)uracil + L-3,4-Dihydroxybutan-2-one 4-phosphate <=> 6,7-Dimethyl-8-(D-ribityl)lumazine. Reaction R04457.
Step 7: 6,7-Dimethyl-8-(D-ribityl)lumazine <=> Riboflavin. Reaction R00066.
Step 8: Riboflavin <=> FMN. ATP + Riboflavin <=> ADP + FMN (R00549, EC 2.7.1.26). Catalysed by riboflavin kinase / FMN adenylyltransferase: HTY51_12165.
Step 9: FMN <=> FAD. ATP + FMN <=> Diphosphate + FAD (R00161, EC 2.7.7.2). Catalysed by riboflavin kinase / FMN adenylyltransferase: HTY51_12165.

## Histidine biosynthesis, PRPP => histidine (module M00026, complete in this genome)
Step 1: 5-Phospho-alpha-D-ribose 1-diphosphate <=> 1-(5-Phospho-D-ribosyl)-ATP. Reaction R01071.
Step 2: 1-(5-Phospho-D-ribosyl)-ATP <=> Phosphoribosyl-AMP. Reaction R04035.
Step 3: Phosphoribosyl-AMP <=> 5-(5-Phospho-D-ribosylaminoformimino)-1-(5-phosphoribosyl)-imidazole-4-carboxamide. Phosphoribosyl-AMP + H2O <=> 5-(5-Phospho-D-ribosylaminoformimino)-1-(5-phosphoribosyl)-imidazole-4-carboxamide (R04037, EC 3.5.4.19). Catalysed by phosphoribosyl-AMP cyclohydrolase: hisI (HTY51_13475).
Step 4: 5-(5-Phospho-D-ribosylaminoformimino)-1-(5-phosphoribosyl)-imidazole-4-carboxamide <=> N-(5'-Phospho-D-1'-ribulosylformimino)-5-amino-1-(5''-phospho-D-ribosyl)-4-imidazolecarboxamide (R04640, EC 5.3.1.16). Catalysed by phosphoribosylformimino-5-aminoimidazole carboxamide ribotide isomerase: hisA (HTY51_13490).
Step 5: N-(5'-Phospho-D-1'-ribulosylformimino)-5-amino-1-(5''-phospho-D-ribosyl)-4-imidazolecarboxamide <=> D-erythro-1-(Imidazol-4-yl)glycerol 3-phosphate. N-(5'-Phospho-D-1'-ribulosylformimino)-5-amino-1-(5''-phospho-D-ribosyl)-4-imidazolecarboxamide + L-Glutamine <=> D-erythro-1-(Imidazol-4-yl)glycerol 3-phosphate + 1-(5'-Phosphoribosyl)-5-amino-4-imidazolecarboxamide + L-Glutamate (R04558, EC 4.3.2.10). Catalysed by imidazole glycerol-phosphate synthase subunit HisF: hisF (HTY51_13480), hisF (HTY51_14380); imidazole glycerol-phosphate synthase subunit HisH: hisH (HTY51_13495), hisH (HTY51_14385).
Step 6: D-erythro-1-(Imidazol-4-yl)glycerol 3-phosphate <=> 3-(Imidazol-4-yl)-2-oxopropyl phosphate. D-erythro-1-(Imidazol-4-yl)glycerol 3-phosphate <=> 3-(Imidazol-4-yl)-2-oxopropyl phosphate + H2O (R03457, EC 4.2.1.19). Catalysed by imidazoleglycerol-phosphate dehydratase: hisB (HTY51_13500).
Step 7: 3-(Imidazol-4-yl)-2-oxopropyl phosphate <=> L-Histidinol phosphate. Reaction R03243.
Step 8: L-Histidinol phosphate <=> L-Histidinol. Reaction R03013.
Step 9: L-Histidinol <=> L-Histidinal. L-Histidinol + NAD+ <=> L-Histidinal + NADH + H+ (R03012, EC 1.1.1.23). Catalysed by histidinol dehydrogenase: hisD (HTY51_13510).
Step 10: L-Histidinal <=> L-Histidine. L-Histidinal + H2O + NAD+ <=> L-Histidine + NADH + H+ (R01163, EC 1.1.1.23). Catalysed by histidinol dehydrogenase: hisD.

## Adenine ribonucleotide degradation, AMP => Urate (module M00958, complete in this genome)
Step 1: AMP <=> IMP. Reaction R00181.
Step 2: IMP <=> Inosine. IMP + H2O <=> Inosine + Orthophosphate (R01126, EC 3.1.3.5). Catalysed by 5'/3'-nucleotidase: surE (HTY51_09270).
Step 3: From the substrate of step 1: AMP <=> Adenosine. AMP + H2O <=> Adenosine + Orthophosphate (R00183, EC 3.1.3.5). Catalysed by 5'/3'-nucleotidase: surE.
Step 4: Adenosine <=> Inosine. Adenosine + H2O <=> Inosine + Ammonia (R01560, EC 3.5.4.4). Catalysed by purine-nucleoside/S-methyl-5'-thioadenosine phosphorylase / adenosine deaminase: pgeF (HTY51_06880).
Step 5: Inosine <=> Hypoxanthine. Inosine + Orthophosphate <=> Hypoxanthine + alpha-D-Ribose 1-phosphate (R01863, EC 2.4.2.1). Catalysed by purine-nucleoside/S-methyl-5'-thioadenosine phosphorylase / adenosine deaminase: pgeF.
Step 6: Hypoxanthine <=> Xanthine. Hypoxanthine + NAD+ + H2O <=> Xanthine + NADH + H+ (R01768, EC 1.17.1.4). Catalysed by xanthine dehydrogenase small subunit: xdhA (HTY51_17380); xanthine dehydrogenase large subunit: xdhB (HTY51_17385).
Step 7: Xanthine <=> Urate. Xanthine + NAD+ + H2O <=> Urate + NADH + H+ (R02103, EC 1.17.1.4). Catalysed by xanthine dehydrogenase small subunit: xdhA; xanthine dehydrogenase large subunit: xdhB.

## Ornithine biosynthesis, glutamate => ornithine (module M00028, complete in this genome)
Step 1: L-Glutamate <=> N-Acetyl-L-glutamate. Acetyl-CoA + L-Glutamate <=> CoA + N-Acetyl-L-glutamate (R00259, EC 2.3.1.1). Catalysed by glutamate N-acetyltransferase / amino-acid N-acetyltransferase: argJ (HTY51_13380); amino-acid N-acetyltransferase: argA (HTY51_07895).
Step 2: N-Acetyl-L-glutamate <=> N-Acetyl-L-glutamate 5-phosphate. ATP + N-Acetyl-L-glutamate <=> ADP + N-Acetyl-L-glutamate 5-phosphate (R02649, EC 2.7.2.8). Catalysed by acetylglutamate kinase: argB (HTY51_14305).
